# Cardiolipin Biosynthesis CL(8:0/i-17:0/i-19:0/25:0) (SMP0519691)

Organism: Mus musculus
Category: Metabolite Pathway / Metabolic

## Description
Cardiolipin (CL) is an important component of the inner mitochondrial membrane where it constitutes about 20% of the total lipid composition. It is essential for the optimal function of numerous enzymes that are involved in mitochondrial energy metabolism (Wikipedia). Cardiolipin biosynthesis occurs mainly in the mitochondria, but there also exists an alternative synthesis route for CDP-diacylglycerol that takes place in the endoplasmic reticulum. This second route may supplement this pathway. All membrane-localized enzymes are coloured dark green in the image. First, dihydroxyacetone phosphate (or glycerone phosphate) from glycolysis is used by the cytosolic enzyme glycerol-3-phosphate dehydrogenase [NAD(+)] to synthesize sn-glycerol 3-phosphate. Second, the mitochondrial outer membrane enzyme glycerol-3-phosphate acyltransferase esterifies an acyl-group to the sn-1 position of sn-glycerol 3-phosphate to form 1-acyl-sn-glycerol 3-phosphate (lysophosphatidic acid or LPA). Third, the enzyme 1-acyl-sn-glycerol-3-phosphate acyltransferase converts LPA into phosphatidic acid (PA or 1,2-diacyl-sn-glycerol 3-phosphate) by esterifying an acyl-group to the sn-2 position of the glycerol backbone. PA is then transferred to the inner mitochondrial membrane to continue cardiolipin synthesis. Fourth, magnesium-dependent phosphatidate cytidylyltransferase catalyzes the conversion of PA into CDP-diacylglycerol. Fifth, CDP-diacylglycerol--glycerol-3-phosphate 3-phosphatidyltransferase synthesizes phosphatidylglycerophosphate (PGP). Sixth, phosphatidylglycerophosphatase and protein-tyrosine phosphatase dephosphorylates PGP to form phosphatidylglycerol (PG). Last, cardiolipin synthase catalyzes the synthesis of cardiolipin by transferring a phosphatidyl group from a second CDP-diacylglycerol to PG. It requires a divalent metal cation cofactor.

## Reactions among these elements
1. Dihydroxyacetone phosphate + NADH => Glycerol 3-phosphate + NAD; catalyst: Glycerol-3-phosphate dehydrogenase [NAD(+)], cytoplasmic (Gpd1)
2. Octanoyl-CoA + Glycerol 3-phosphate => Coenzyme A + LysoPA(8:0/0:0); catalyst: Glycerol-3-phosphate acyltransferase (Gpam)
3. LysoPA(8:0/0:0) + Isoheptadecanoyl-CoA => Coenzyme A + PA(8:0/i-17:0); catalyst: 1-Acyl-sn-glycerol-3-phosphate acyltransferase epsilon

## Proteins
Glycerol-3-phosphate dehydrogenase [NAD(+)], cytoplasmic (Gpd1, P13707); Glycerol-3-phosphate dehydrogenase [NAD(+)], cytoplasmic (Gpd1, Q5DTS5); 1-Acyl-sn-glycerol-3-phosphate acyltransferase epsilon (Agpat5, Q9D1E8); 1-acyl-sn-glycerol-3-phosphate acyltransferase epsilon (Agpat5, Q8CGN6); Phosphatidate cytidylyltransferase 2 (Cds2, Q99L43); Phosphatidate cytidylyltransferase 2 (Cds2, Q6NSU1); CDP-diacylglycerol--glycerol-3-phosphate 3-phosphatidyltransferase, mitochondrial (Pgs1, Q8BHF7); CDP-diacylglycerol--glycerol-3-phosphate 3-phosphatidyltransferase, mitochondrial (Pgs1, Q8R4R7); Phosphatidylglycerophosphatase and protein-tyrosine phosphatase 1 (Ptpmt1, Q66GT5); Phosphatidylglycerophosphatase and protein-tyrosine phosphatase 1 (Ptpmt1, Q9D622); Glycerol-3-phosphate acyltransferase; Cardiolipin synthase

## Genes in the diagram
Gpam, Crls1

## Metabolites
Coenzyme A; Cytidine monophosphate; Cytidine triphosphate; Dihydroxyacetone phosphate; Glycerol 3-phosphate; Hydrogen Ion; Isoheptadecanoyl-CoA; LysoPA(8:0/0:0); NAD; NADH; Octanoyl-CoA; PA(8:0/i-17:0); PG(16:0/16:0); Phosphate; Pyrophosphate; Water

## References
PMID 3027100, PMID 3755721, PMID 3015943, PMID 1721057, PMID 16682971, PMID 16141072